Metabolism of xenobiotics by cytochrome P450 in Gardnerella vaginalis
Subsystem of 2702.168 (emmamglass/ProbioticsAndWomensHealth), a genome-scale metabolic model of Gardnerella vaginalis. It holds 20 reactions and 2 genes.
The model file names no subsystems; reactions are grouped by the subsystem or pathway that their identifiers have in BiGG, VMH, KEGG or MetaCyc, so a group may be only a fragment of its pathway.
Gene identifiers with a prefix, such as gvg:HMPREF0421_20841, appear to be sequence matches in KEGG and can belong to other species.

reaction | equation | compartment | EC | gene rule | PMID
Trichloroethanol:NAD+ oxidoreductase | Chloral hydrate + NADH + H+ <=> Trichloroethanol + H2O + NAD | cytosol | 1.1.1.1 | gvg:HMPREF0421_20841 | -
glutathione-S-transferase | 2,3-Epoxyaflatoxin B1 + GSH <=> Aflatoxin B1exo-8,9-epoxide-GSH | cytosol | 2.5.1.18 | abs:AZOBR_p1130155 | -
1,1-Dichloroethylene-Epoxide:Glutathione S-(Chloroepoxyethyl)Transferase [2-(S-Glutathionyl)Acetyl-Chloride-Forming] | 2,2-Dichlorooxirane + GSH <=> 2-(S-Glutathionyl)acetyl chloride + H+ + Cl- | cytosol | 2.5.1.18 | abs:AZOBR_p1130155 | -
Trichloroethene:Glutathione S-(1,2-Dichlorovinyl)Transferase | TCE + GSH <=> DCVG + H+ + Cl- | cytosol | 2.5.1.18 | abs:AZOBR_p1130155 | -
2-(S-Glutathionyl)Acetyl-Chloride:Glutathione 2-(S-Glutathionyl)Acetyltransferase | GSH + 2-(S-Glutathionyl)acetyl chloride <=> 2-(S-Glutathionyl)acetyl glutathione + H+ + Cl- | cytosol | 2.5.1.18 | abs:AZOBR_p1130155 | -
Chloroacetyl-Chloride:Glutathione S-Chloroacetyltransferase | Chloroacetyl chloride + GSH <=> S-(2-Chloroacetyl)glutathione + H+ + Cl- | cytosol | 2.5.1.18 | abs:AZOBR_p1130155 | -
1-Nitro-5-Hydroxy-6-Glutathionyl-5,6-Dihydronaphthalene Glutathione-Lyase (Epoxide-Forming) | 1-Nitronaphthalene-5,6-oxide + GSH <=> 1-Nitro-5-hydroxy-6-glutathionyl-5,6-dihydronaphthalene | cytosol | 2.5.1.18 | abs:AZOBR_p1130155 | -
1-Nitro-7-Hydroxy-8-Glutathionyl-7,8-Dihydronaphthalene Glutathione-Lyase (Epoxide-Forming) | 1-Nitronaphthalene-7,8-oxide + GSH <=> 1-Nitro-7-hydroxy-8-glutathionyl-7,8-dihydronaphthalene | cytosol | 2.5.1.18 | abs:AZOBR_p1130155 | -
2,3-Dihydro-2-S-Glutathionyl-3-Hydroxy Bromobenzene Glutathione-Lyase (Epoxide-Forming) | Bromobenzene-2,3-oxide + GSH <=> 2,3-Dihydro-2-S-glutathionyl-3-hydroxy bromobenzene | cytosol | 2.5.1.18 | abs:AZOBR_p1130155 | -
7,8-dihydro-7-hydroxy-8-S-glutathionyl-benzo[a]pyrene hydrolase | Benzo[a]pyrene-cis-7,8-dihydrodiol + GSH <=> 7,8-Dihydro-7-hydroxy-8-S-glutathionyl-benzo[a]pyrene + H2O | cytosol | 2.5.1.18 | abs:AZOBR_p1130155 | -
(1S)-Hydroxy-(2S)-Glutathionyl-1,2-Dihydronaphthalene Glutathione-Lyase (Epoxide-Forming) | (1S,2R)-Naphthalene epoxide + GSH <=> (1S)-Hydroxy-(2S)-glutathionyl-1,2-dihydronaphthalene | cytosol | 2.5.1.18 | abs:AZOBR_p1130155 | -
S-(2,2-Dichloro-1-Hydroxy)Ethyl-Glutathione 2,2-Dichloroacetaldehyde-Lyase (Glutathione-Forming) | 2,2-Dichloroacetaldehyde + GSH <=> S-(2,2-Dichloro-1-hydroxy)ethyl glutathione | cytosol | 2.5.1.18 | abs:AZOBR_p1130155 | -
4,5-Dihydro-4-Hydroxy-5-S-Glutathionyl-Benzo[A]Pyrene Glutathione-Lyase (Epoxide-Forming) | Benzo[a]pyrene-4,5-oxide + GSH <=> 4,5-Dihydro-4-hydroxy-5-S-glutathionyl-benzo[a]pyrene | cytosol | 2.5.1.18 | abs:AZOBR_p1130155 | -
2-Bromoacetaldehyde:Glutathione S-(Formylmethyl)Transferase | 2-Bromoacetaldehyde + GSH <=> HBr + S-(Formylmethyl)glutathione + H+ | cytosol | 2.5.1.18 | abs:AZOBR_p1130155 | -
1,2-Dibromoethane:Glutathione Ethylenetransferase | 1,2-Dibromoethane + GSH <=> Glutathione episulfonium ion + H+ + 2 HBr | cytosol | 2.5.1.18 | abs:AZOBR_p1130155 | -
(1R)-Glutathionyl-(2R)-Hydroxy-1,2-Dihydronaphthalene Glutathione-Lyase (Epoxide-Forming) | GSH + (1S,2R)-Naphthalene epoxide <=> (1R)-Glutathionyl-(2R)-hydroxy-1,2-dihydronaphthalene | cytosol | 2.5.1.18 | abs:AZOBR_p1130155 | -
3,4-Dihydro-3-Hydroxy-4-S-Glutathionyl Bromobenzene Glutathione-Lyase (Epoxide-Forming) | Bromobenzene-3,4-oxide + GSH <=> 3,4-Dihydro-3-hydroxy-4-S-glutathionyl bromobenzene | cytosol | 2.5.1.18 | abs:AZOBR_p1130155 | -
1-Nitro-5-Glutathionyl-6-Hydroxy-5,6-Dihydronaphthalene Glutathione-Lyase (Epoxide-Forming) | GSH + 1-Nitronaphthalene-5,6-oxide <=> 1-Nitro-5-glutathionyl-6-hydroxy-5,6-dihydronaphthalene | cytosol | 2.5.1.18 | abs:AZOBR_p1130155 | -
(1R)-Hydroxy-(2R)-Glutathionyl-1,2-Dihydronaphthalene Glutathione-Lyase (Epoxide-Forming) | (1R,2S)-Naphthalene epoxide + GSH <=> (1R)-Hydroxy-(2R)-glutathionyl-1,2-dihydronaphthalene | cytosol | 2.5.1.18 | abs:AZOBR_p1130155 | -
1-Nitro-7-Glutathionyl-8-Hydroxy-7,8-Dihydronaphthalene Glutathione-Lyase (Epoxide-Forming) | GSH + 1-Nitronaphthalene-7,8-oxide <=> 1-Nitro-7-glutathionyl-8-hydroxy-7,8-dihydronaphthalene | cytosol | 2.5.1.18 | abs:AZOBR_p1130155 | -

Genes: gvg:HMPREF0421_20841, abs:AZOBR_p1130155